A KEGG organism pathway
Organism: Xylella fastidiosa Hib4 (Prokaryotes > Bacteria > other Gammaproteobacteria > Xylella)
Genes are placed on KEGG's reference pathway by orthology. The organism may not use every step.

Reaction sequence 1 (genes listed for only part of it)
(1) L-Glutamate => L-Glutamyl-tRNA(Glu). tRNA(Glu) + L-Glutamate + ATP <=> L-Glutamyl-tRNA(Glu) + Diphosphate + AMP (R05578, EC 6.1.1.17). Catalysed by glutamyl-tRNA synthetase: gltX (XFHB_11200).
(2) L-Glutamyl-tRNA(Glu) => (S)-4-Amino-5-oxopentanoate. L-Glutamyl-tRNA(Glu) + NADPH + H+ <=> (S)-4-Amino-5-oxopentanoate + tRNA(Glu) + NADP+ (R04109, EC 1.2.1.70). Catalysed by glutamyl-tRNA reductase: XFHB_12360.
(3) (S)-4-Amino-5-oxopentanoate => 5-Aminolevulinate. 5-Aminolevulinate <=> (S)-4-Amino-5-oxopentanoate (R02272, EC 5.4.3.8). Catalysed by glutamate-1-semialdehyde 2,1-aminomutase: hemL (XFHB_03550).
(4) 5-Aminolevulinate => Porphobilinogen. 2 5-Aminolevulinate <=> Porphobilinogen + 2 H2O (R00036, EC 4.2.1.24). Catalysed by porphobilinogen synthase: hemB (XFHB_03530).
(5) Porphobilinogen => Hydroxymethylbilane. 4 Porphobilinogen + H2O <=> Hydroxymethylbilane + 4 Ammonia (R00084, EC 2.5.1.61). Catalysed by hydroxymethylbilane synthase: hemC (XFHB_07260), hemC (XFHB_07795).
(6) Hydroxymethylbilane => Uroporphyrinogen III. Hydroxymethylbilane <=> Uroporphyrinogen III + H2O (R03165, EC 4.2.1.75). Catalysed by uroporphyrinogen-III synthase: XFHB_06330, XFHB_07045.
(7) Uroporphyrinogen III => Coproporphyrinogen III. Uroporphyrinogen III <=> Coproporphyrinogen III + 4 CO2 (R03197, EC 4.1.1.37). Catalysed by uroporphyrinogen decarboxylase: hemE (XFHB_09075).
(8) Coproporphyrinogen III => Protoporphyrinogen IX. Coproporphyrinogen III + Oxygen <=> Protoporphyrinogen IX + 2 CO2 + 2 H2O (R03220, EC 1.3.3.3). Catalysed by coproporphyrinogen III oxidase: hemF (XFHB_00075).
(9) Protoporphyrinogen IX => Protoporphyrin. Reaction R03222 or R09489 or R12605. No gene is listed for this step.
(10) Protoporphyrin => Heme. Protoporphyrin + Fe2+ <=> Heme + 2 H+ (R00310, EC 4.98.1.1). Catalysed by protoporphyrin/coproporphyrin ferrochelatase: hemH (XFHB_02315).

Reaction sequence 2
(1) L-Glutamyl-tRNA(Glu) => (S)-4-Amino-5-oxopentanoate. Reaction R04109 (XFHB_12360), as in step 2 of reaction sequence 1.
(2) (S)-4-Amino-5-oxopentanoate => 5-Aminolevulinate. Reaction R02272 (hemL), as in step 3 of reaction sequence 1.
(3) 5-Aminolevulinate => Porphobilinogen. Reaction R00036 (hemB), as in step 4 of reaction sequence 1.
(4) Porphobilinogen => Hydroxymethylbilane. Reaction R00084 (hemC), as in step 5 of reaction sequence 1.
(5) Hydroxymethylbilane => Uroporphyrinogen III. Reaction R03165 (XFHB_06330, XFHB_07045), as in step 6 of reaction sequence 1.
(6) Uroporphyrinogen III => Precorrin 2. 2 S-Adenosyl-L-methionine + Uroporphyrinogen III <=> 2 S-Adenosyl-L-homocysteine + Precorrin 2 (R03194, EC 2.1.1.107). Catalysed by uroporphyrin-III C-methyltransferase / precorrin-2 dehydrogenase / sirohydrochlorin ferrochelatase: cobA (XFHB_11160); uroporphyrin-III C-methyltransferase: XFHB_06335, XFHB_07040.
(7) Precorrin 2 => Sirohydrochlorin. Precorrin 2 + NAD+ <=> Sirohydrochlorin + NADH + H+ (R03947, EC 1.3.1.76). Catalysed by uroporphyrin-III C-methyltransferase / precorrin-2 dehydrogenase / sirohydrochlorin ferrochelatase: cobA.
(8) Sirohydrochlorin => Siroheme. Siroheme + 2 H+ <=> Fe2+ + Sirohydrochlorin (R02864, EC 4.99.1.4). Catalysed by uroporphyrin-III C-methyltransferase / precorrin-2 dehydrogenase / sirohydrochlorin ferrochelatase: cobA.

Further reactions
- Coproporphyrin III => Fe-coproporphyrin III. Fe-coproporphyrin III + 2 H+ <=> Coproporphyrin III + Fe2+ (R11329, EC 4.99.1.9). Catalysed by protoporphyrin/coproporphyrin ferrochelatase: hemH.
- Uroporphyrinogen I => Coproporphyrinogen I. Uroporphyrinogen I <=> Coproporphyrinogen I + 4 CO2 (R04972, EC 4.1.1.37). Catalysed by uroporphyrinogen decarboxylase: hemE.
- Fe2+ => Fe3+. Oxygen + 4 Fe2+ + 4 H+ <=> 4 Fe3+ + 2 H2O (R00078, EC 1.16.3.1). Catalysed by bacterioferritin: bfr (XFHB_01630).
- Heme => Heme O. Heme + H2O + trans,trans-Farnesyl diphosphate <=> Heme O + Diphosphate (R07411, EC 2.5.1.141). Catalysed by heme o synthase: XFHB_08975.
- Heme O => Heme A. Heme O + H2O + 2 Acceptor <=> Heme A + 2 Reduced acceptor (R07412, EC 1.17.99.9). Catalysed by heme a synthase: XFHB_08980.

This pathway is Porphyrin metabolism - Xylella fastidiosa Hib4.
KEGG pathway xfh00860
Class: Metabolism > Metabolism of cofactors and vitamins

Modules complete in this genome
- Heme biosynthesis, plants and bacteria, glutamate => heme (M00121)
- Siroheme biosynthesis, glutamyl-tRNA => siroheme (M00846)
